657317.3 (emmamglass/PATHGENN): Thiamine metabolism
Organism: Agathobacter rectalis M104/1
9 reactions and 9 genes.
The model file names no subsystems; reactions are grouped by the subsystem or pathway that their identifiers have in BiGG, VMH, KEGG or MetaCyc, so a group may be only a fragment of its pathway.
The model names genes by KEGG entries, such as era:ERE_31070. These are probably homologs, not this organism's own genes.

1. 1-Deoxy-D-Xylulose-5-Phosphate Synthase (rxn27845_c), EC 2.2.1.7
   Pyruvate + H+ + Glyceraldehyde3-phosphate -> CO2 + 1-deoxy-D-xylulose5-phosphate  (cytosol)
   Genes: era:ERE_31070

2. Hydroxymethylpyrimidine Kinase (Phosphorylating) (rxn28046_c), EC 2.7.1.49
   Toxopyrimidine + ATP <-> ADP + H+ + 4-Amino-5-phosphomethyl-2-methylpyrimidine  (cytosol)
   Genes: era:ERE_08020

3. Hydroxymethylpyrimidine Phosphokinase (rxn28109_c), EC 2.7.4.7
   4-Amino-5-phosphomethyl-2-methylpyrimidine + ATP <-> ADP + 4-Amino-2-methyl-5-diphosphomethylpyrimidine  (cytosol)
   Genes: era:ERE_08020

4. Tmp-Ppase (rxn29006_c), EC 2.5.1.3
   4-Methyl-5--2-phosphoethyl-thiazole + 4-Amino-2-methyl-5-diphosphomethylpyrimidine + H+ <-> Thiamine phosphate + PPi  (cytosol)
   Genes: era:ERE_08030 or ert:EUR_31270

5. Rxnqt-4191.D (rxn33098_c), EC 3.1.3.-, 3.1.3.100, 3.1.3.2
   H2O + Thiamine phosphate -> Phosphate + H+ + Thiamin  (cytosol)
   Genes: psuu:Psuf_007680 or era:ERE_06180

6. Thiamine Pyrophosphokinase (rxn32226_c), EC 2.7.6.2
   Thiamin + ATP <-> AMP + TPP + H+  (cytosol)
   Genes: era:ERE_06160

7. Thiamin Diphosphate Phosphohydrolase (rxn31790_c), EC 3.6.1.15
   H2O + TPP <-> Phosphate + H+ + Thiamine phosphate  (cytosol)
   Genes: psuu:Psuf_007680 or era:ERE_06180

8. ATP:thiamin-phosphate phosphotransferase (rxn38718_c), EC 2.7.4.16
   ATP + Thiamine phosphate -> ADP + TPP  (cytosol)
   Genes: mzh:Mzhil_0285

9. Hydroxyethylthiazole Kinase (rxn31983_c), EC 2.7.1.50
   4-Methyl-5--2-hydroxyethyl-thiazole + ATP <-> ADP + H+ + 4-Methyl-5--2-phosphoethyl-thiazole  (cytosol)
   Genes: ert:EUR_26080